guanine and guanosine salvage II in an organism or community that the file does not name
Subsystem of L_lactis_310 (DriesClose/Validation-PaRMMoSaHN), a genome-scale metabolic model of an organism or community that the file does not name. It holds 19 reactions and 5 genes.

- H2O + Adenosine -> Adenine + D-Ribose in the cytosol. Adenosine ribohydrolase (EC 3.2.2.1), encoded by MAHDIM_07145.
- H2O + Xanthosine <-> D-Ribose + XAN in the cytosol. Xanthosine ribohydrolase (EC 3.2.2.1), encoded by MAHDIM_07145.
- H2O + Nebularine <-> D-Ribose + Purine in the cytosol. N-D-ribosylpurine ribohydrolase (EC 3.2.2.1), encoded by MAHDIM_07145.
- H2O + Nebularine <-> Purine + beta-D-Ribofuranose in the cytosol. N-D-ribosylpurine ribohydrolase (EC 3.2.2.1), encoded by MAHDIM_07145.
- H2O + Adenosine <-> Adenine + beta-D-Ribofuranose in the cytosol. Adenosine ribohydrolase (EC 3.2.2.1), encoded by MAHDIM_07145.
- PRPP + Adenine -> PPi + H+ + AMP in the cytosol. AMP:diphosphate phospho-D-ribosyltransferase (EC 2.4.2.7), encoded by MAHDIM_00525 or MAHDIM_03675 or MAHDIM_08255.
- H2O + Guanosine <-> Guanine + beta-D-Ribofuranose in the cytosol. Guanosine ribohydrolase (EC 3.2.2.1), encoded by MAHDIM_07145.
- PRPP + Guanine -> PPi + H+ + GMP in the cytosol. GMP:diphosphate 5-phospho-alpha-D-ribosyltransferase (EC 2.4.2.7), encoded by MAHDIM_00525 or MAHDIM_03675 or MAHDIM_06525 or MAHDIM_08255.
- H2O + Inosine <-> HYXN + beta-D-Ribofuranose in the cytosol. Inosine ribohydrolase (EC 3.2.2.1), encoded by MAHDIM_07145.
- PRPP + HYXN -> PPi + H+ + IMP in the cytosol. IMP:diphosphate phospho-D-ribosyltransferase (EC 2.4.2.8), encoded by MAHDIM_00525 or MAHDIM_08255.
- H2O + Xanthosine <-> XAN + beta-D-Ribofuranose in the cytosol. Xanthosine ribohydrolase (EC 3.2.2.1), encoded by MAHDIM_07145.
- PRPP + XAN -> PPi + H+ + XMP in the cytosol. XMP:pyrophosphate phosphoribosyltransferase (EC 2.4.2.22), encoded by MAHDIM_00525 or MAHDIM_06525 or MAHDIM_08255.
- H2O + N-Ribosylnicotinamide -> H+ + D-Ribose + Nicotinamide in the cytosol. N-Ribosylnicotinamide ribohydrolase (EC 3.2.2.1), encoded by MAHDIM_07145.
- H2O + Guanosine -> D-Ribose + Guanine in the cytosol. Guanosine ribohydrolase (EC 3.2.2.1), encoded by MAHDIM_07145.
- H2O + Inosine -> D-Ribose + HYXN in the cytosol. Inosine ribohydrolase (EC 3.2.2.1), encoded by MAHDIM_07145.
- PRPP + Mercaptopurine <-> PPi + 6-Thioinosine 5'-monophosphate in the cytosol. 6-thioinosine 5'-monophosphate:diphosphate phospho-D-ribosyltransferase (EC 2.4.2.8), encoded by MAHDIM_00525 or MAHDIM_08255.
- PRPP + 6-Methylmercaptopurine -> PPi + 6-Methylthioinosine-5'-monophosphate in the cytosol. 6-methylthiopurine 5'-monophosphate ribonucleotide:diphosphate phospho-D-ribosyltransferase (EC 2.4.2.8), encoded by MAHDIM_00525 or MAHDIM_08255.
- PRPP + Thioguanine <-> PPi + 6-Thioguanosine monophosphate in the cytosol. 6-thioguanosine monophosphate:diphosphate phospho-D-ribosyltransferase (EC 2.4.2.8), encoded by MAHDIM_00525 or MAHDIM_08255.
- H2O + N-Ribosylnicotinamide -> H+ + Nicotinamide + beta-D-Ribofuranose in the cytosol. N-ribosylnicotinamide ribohydrolase (EC 3.2.2.1), encoded by MAHDIM_07145.